Pathway: Bacterial secretion system - Chlamydia trachomatis RC-L2(s)/3
KEGG pathway ctrw03070
Organism: Chlamydia trachomatis RC-L2(s)/3 (Prokaryotes > Bacteria > Chlamydiota > Chlamydia)
The steps and any description are KEGG's general ones. This genome's genes are matched to them by orthology.
Class: Environmental Information Processing > Membrane transport

[Genes]
CTRC3_03600: Type III secretion structural protein (outer membrane ring) [K03219]
CTRC3_00465: low calcium response E [K04058]
CTRC3_02970: type III secretion system protein, membrane component [K03222]
CTRC3_02990: type III secretion system protein [K03226]
CTRC3_02995: type III secretion system, membrane protein [K03227]
CTRC3_03000: type III secretion system, membrane protein [K03228]
CTRC3_00475: type III secretion system protein [K03229]
CTRC3_00470: low calcium response protein D (predicted to be part of the TTSS apparatus) [K03230]
CTRC3_03575: type III secretion system ATPase [K03224; EC 7.4.2.8]
CTRC3_02985: type III secretion system protein [K03223]
CTRC3_03040: general secretion pathway protein D [K02453]
CTRC3_03030: general secretion pathway protein F [K02455]
CTRC3_03035: general secretion pathway protein E [K02454; EC 7.4.2.8]
CTRC3_02380: bifunctional preprotein translocase subunit SecD/SecF [K12257]
secE (CTRC3_01665): preprotein translocase subunit SecE [K03073]
secG (CTRC3_01855): preprotein translocase subunit SecG [K03075]
secY (CTRC3_02725): preprotein translocase subunit SecY [K03076]
yajC (CTRC3_03960): preprotein translocase subunit YajC [K03210]
CTRC3_01310: putative inner membrane protein translocase component YidC [K03217]
secA (CTRC3_03740): preprotein translocase subunit SecA [K03070; EC 7.4.2.8]
CTRC3_04410: signal recognition particle-docking protein FtsY [K03110]
CTRC3_00135: signal recognition particle protein [K03106; EC 3.6.5.4]
